Butanoate metabolism in Limosilactobacillus reuteri
Subsystem of Lreu_draft_3_refined_part03 (Lactobacillus_reuteri_MM41A_GEM), a genome-scale metabolic model of Limosilactobacillus reuteri. It holds 3 reactions and 1 gene.
The model file names no subsystems; reactions are grouped by the subsystem or pathway that their identifiers have in BiGG, VMH, KEGG or MetaCyc, so a group may be only a fragment of its pathway.

1. (R,R)-butanediol dehydrogenase (BTDD_RR), EC 1.1.1.4
   (R,R)-2,3-Butanediol + Nicotinamide adenine dinucleotide <=> R Acetoin + H+ + Nicotinamide adenine dinucleotide - reduced  (cytosol)
   Genes: MBLCLPDI_01601

2. Acetoin dehydrogenase (ACTD), EC 1.1.1.303
   R Acetoin + Nicotinamide adenine dinucleotide <=> Diacetyl + H+ + Nicotinamide adenine dinucleotide - reduced  (cytosol)
   Genes: MBLCLPDI_01601

3. HCO3 equilibration reaction (HCO3E), EC 4.2.1.1
   CO2 + H2O <=> H+ + Bicarbonate  (cytosol)